A KEGG organism pathway
Organism: Caenibius tardaugens (Prokaryotes > Bacteria > Alphaproteobacteria > Caenibius) (part 7 of 8)
Projected from a reference pathway through KEGG orthologs, so not all of it need apply to this organism.

[Further reactions]
  CTP <=> CMP. CTP + H2O <=> CMP + Diphosphate (R00515, EC 3.6.1.9, 3.6.1.-). Catalysed by nucleoside triphosphate diphosphatase: EGO55_19630; nucleoside triphosphate pyrophosphatase: maf (EGO55_00860), EGO55_08575.
  CMP <=> Cytidine. CMP + H2O <=> Cytidine + Orthophosphate (R00511, EC 3.1.3.5). Catalysed by 5'/3'-nucleotidase: surE.
  Cytidine <=> Uridine. Cytidine + H2O <=> Uridine + Ammonia (R01878, EC 3.5.4.5). Catalysed by cytidine deaminase: EGO55_11590.
  CDP <=> CMP. ATP + CMP <=> ADP + CDP (R00512, EC 2.7.4.25). Catalysed by CMP/dCMP kinase: EGO55_01430.
  dCTP <=> dUTP. dCTP + H2O <=> dUTP + Ammonia (R02325, EC 3.5.4.13). Catalysed by dCTP deaminase: EGO55_10080.
  dUDP <=> dUMP. ATP + dUMP <=> ADP + dUDP (R02098, EC 2.7.4.9). Catalysed by dTMP kinase: tmk.
  L-Serine <=> 5,10-Methylenetetrahydromethanopterin. L-Serine + 5,6,7,8-Tetrahydromethanopterin <=> 5,10-Methylenetetrahydromethanopterin + Glycine + H2O (R09099, EC 2.1.2.1). Catalysed by glycine hydroxymethyltransferase: EGO55_17915.
  N-Acetyl-D-glucosamine <=> N-Acetyl-alpha-D-glucosamine 1-phosphate. N-Acetyl-D-glucosamine + ATP <=> N-Acetyl-alpha-D-glucosamine 1-phosphate + ADP (R08968, EC 2.7.1.162, 2.7.1.-). Catalysed by N-acetylmuramate 1-kinase: EGO55_01890.
  Chitobiose <=> N-Acetyl-D-glucosamine. Chitobiose + H2O <=> 2 N-Acetyl-D-glucosamine (R00022, EC 3.2.1.52). Catalysed by beta-N-acetylhexosaminidase: EGO55_13065.
  Uroporphyrinogen I <=> Coproporphyrinogen I. Uroporphyrinogen I <=> Coproporphyrinogen I + 4 CO2 (R04972, EC 4.1.1.37). Catalysed by uroporphyrinogen decarboxylase: EGO55_08565.
  Heme <=> Heme O. Heme + H2O + trans,trans-Farnesyl diphosphate <=> Heme O + Diphosphate (R07411, EC 2.5.1.141). Catalysed by heme o synthase: EGO55_14920.
  Heme O <=> Heme A. Heme O + H2O + 2 Acceptor <=> Heme A + 2 Reduced acceptor (R07412, EC 1.17.99.9). Catalysed by heme a synthase: EGO55_08700.
  L-Proline <=> Hydroxyproline. L-Proline + 2-Oxoglutarate + Oxygen <=> Hydroxyproline + Succinate + CO2 (R01252, EC 1.14.11.2). Catalysed by prolyl 4-hydroxylase: EGO55_00305, EGO55_15475.
  Hydroxyproline <=> L-1-Pyrroline-3-hydroxy-5-carboxylate. Hydroxyproline + NAD+ <=> L-1-Pyrroline-3-hydroxy-5-carboxylate + NADH + H+ (R03291, EC 1.5.1.2). Catalysed by pyrroline-5-carboxylate reductase: EGO55_13300.
  Hydroxyproline <=> L-1-Pyrroline-3-hydroxy-5-carboxylate. Hydroxyproline + NADP+ <=> L-1-Pyrroline-3-hydroxy-5-carboxylate + NADPH + H+ (R03293, EC 1.5.1.2). Catalysed by pyrroline-5-carboxylate reductase: EGO55_13300.
  UMP <=> UTP. UTP + H2O <=> UMP + Diphosphate (R00662, EC 3.6.1.9, 3.6.1.-). Catalysed by nucleoside triphosphate diphosphatase: EGO55_19630; nucleoside triphosphate pyrophosphatase: maf, EGO55_08575.
  UMP <=> Uridine. UMP + H2O <=> Uridine + Orthophosphate (R00963, EC 3.1.3.5). Catalysed by 5'/3'-nucleotidase: surE.
  Riboflavin <=> FMN. FMN + H2O <=> Riboflavin + Orthophosphate (R00548, EC 3.1.3.2). Catalysed by acid phosphatase (class A): EGO55_13610.
  Thiamin diphosphate <=> Thiamin triphosphate. Thiamin diphosphate + ADP <=> Thiamin triphosphate + AMP (R11319, EC 2.7.4.3). Catalysed by adenylate kinase: EGO55_01035.
  1-Phosphatidyl-D-myo-inositol <=> Inositol 1-phosphate. 1-Phosphatidyl-D-myo-inositol + H2O <=> Inositol 1-phosphate + 1,2-Diacyl-sn-glycerol (R03332, EC 3.1.4.3). Catalysed by phospholipase C: EGO55_12160.
  Inositol 1-phosphate <=> myo-Inositol. Inositol 1-phosphate + H2O <=> myo-Inositol + Orthophosphate (R01185, EC 3.1.3.25). Catalysed by myo-inositol-1(or 4)-monophosphatase: EGO55_08235, EGO55_16750.
  Triacylated phosphatidyl-myo-inositol dimannoside <=> Triacylated phosphatidyl-myo-inositol trimannoside. GDP-D-mannose + Triacylated phosphatidyl-myo-inositol dimannoside <=> GDP + Triacylated phosphatidyl-myo-inositol trimannoside (R11994, EC 2.4.1.-). Catalysed by alpha-1,6-mannosyltransferase: EGO55_12225.
  Menaquinone <=> Menaquinol. Menaquinone + H+ + NADH <=> Menaquinol + NAD+ (R02964, EC 1.6.5.2). Catalysed by NAD(P)H dehydrogenase (quinone): EGO55_04005; NAD(P)H dehydrogenase (quinone): EGO55_14275, EGO55_16050.
  2-Polyprenyl-6-methoxyphenol <=> 2-Polyprenyl-6-methoxy-1,4-benzoquinone. 2-Polyprenyl-6-methoxyphenol + Oxygen <=> 2-Polyprenyl-6-methoxy-1,4-benzoquinone + H2O (R08773, EC 1.14.13.-). Catalysed by 2-octaprenyl-6-methoxyphenol hydroxylase: EGO55_14700.
  2-Polyprenyl-6-methoxy-1,4-benzoquinone <=> 2-Polyprenyl-3-methyl-6-methoxy-1,4-benzoquinone. 2-Polyprenyl-6-methoxy-1,4-benzoquinone + S-Adenosyl-L-methionine <=> 2-Polyprenyl-3-methyl-6-methoxy-1,4-benzoquinone + S-Adenosyl-L-homocysteine (R08774). Catalysed by demethylmenaquinone methyltransferase / 2-methoxy-6-polyprenyl-1,4-benzoquinol methylase: EGO55_11775.
  2-Polyprenyl-3-methyl-6-methoxy-1,4-benzoquinone <=> 2-Polyprenyl-3-methyl-5-hydroxy-6-methoxy-1,4-benzoquinone. 2-Polyprenyl-3-methyl-6-methoxy-1,4-benzoquinone + Reduced acceptor + Oxygen <=> 2-Polyprenyl-3-methyl-5-hydroxy-6-methoxy-1,4-benzoquinone + Acceptor + H2O (R08775, EC 1.14.13.-). Catalysed by 3-demethoxyubiquinol 3-hydroxylase: EGO55_08350.
  Links Ubiquinol and Ubiquinone. 2 Ubiquinol + Oxygen + 4 H+ <=> 2 Ubiquinone + 2 H2O + 4 H+ (R11325, EC 7.1.1.7). Catalysed by cytochrome bd ubiquinol oxidase subunit I: EGO55_04460, EGO55_17395; cytochrome bd ubiquinol oxidase subunit II: cydB (EGO55_04455), cydB (EGO55_17390).
  Links Ubiquinol and Ubiquinone. 2 Ubiquinol + Oxygen + 8 H+ <=> 2 Ubiquinone + 2 H2O + 8 H+ (R11335, EC 7.1.1.3). Catalysed by cytochrome o ubiquinol oxidase subunit II: cyoA (EGO55_16085); cytochrome o ubiquinol oxidase subunit I: cyoB (EGO55_16080).
  meso-2,6-Diaminoheptanedioate <=> UDP-N-acetylmuramoyl-L-alanyl-gamma-D-glutamyl-meso-2,6-diaminopimelate. ATP + UDP-N-acetylmuramoyl-L-alanyl-D-glutamate + meso-2,6-Diaminoheptanedioate <=> ADP + Orthophosphate + UDP-N-acetylmuramoyl-L-alanyl-gamma-D-glutamyl-meso-2,6-diaminopimelate (R02788, EC 6.3.2.13). Catalysed by UDP-N-acetylmuramoyl-L-alanyl-D-glutamate--2,6-diaminopimelate ligase: EGO55_13230.
  UDP-N-acetylmuramoyl-L-alanyl-gamma-D-glutamyl-meso-2,6-diaminopimelate <=> UDP-N-acetylmuramoyl-L-alanyl-D-glutamyl-6-carboxy-L-lysyl-D-alanyl-D-alanine. ATP + UDP-N-acetylmuramoyl-L-alanyl-gamma-D-glutamyl-meso-2,6-diaminopimelate + D-Alanyl-D-alanine <=> ADP + Orthophosphate + UDP-N-acetylmuramoyl-L-alanyl-D-glutamyl-6-carboxy-L-lysyl-D-alanyl-D-alanine (R04617, EC 6.3.2.10). Catalysed by UDP-N-acetylmuramoyl-tripeptide--D-alanyl-D-alanine ligase: murF (EGO55_13235).
  UDP-N-acetylmuramoyl-L-alanyl-D-glutamyl-6-carboxy-L-lysyl-D-alanyl-D-alanine <=> Undecaprenyl-diphospho-N-acetylmuramoyl-L-alanyl-D-glutamyl-meso-2,6-diaminopimeloyl-D-alanyl-D-alanine. UDP-N-acetylmuramoyl-L-alanyl-D-glutamyl-6-carboxy-L-lysyl-D-alanyl-D-alanine + di-trans,poly-cis-Undecaprenyl phosphate <=> UMP + Undecaprenyl-diphospho-N-acetylmuramoyl-L-alanyl-D-glutamyl-meso-2,6-diaminopimeloyl-D-alanyl-D-alanine (R05630, EC 2.7.8.13). Catalysed by phospho-N-acetylmuramoyl-pentapeptide-transferase: EGO55_13240.
  Undecaprenyl-diphospho-N-acetylmuramoyl-L-alanyl-D-glutamyl-meso-2,6-diaminopimeloyl-D-alanyl-D-alanine <=> Undecaprenyl-diphospho-N-acetylmuramoyl-(N-acetylglucosamine)-L-alanyl-D-glutamyl-meso-2,6-diaminopimeloyl-D-alanyl-D-alanine. Undecaprenyl-diphospho-N-acetylmuramoyl-L-alanyl-D-glutamyl-meso-2,6-diaminopimeloyl-D-alanyl-D-alanine + UDP-N-acetyl-alpha-D-glucosamine <=> Undecaprenyl-diphospho-N-acetylmuramoyl-(N-acetylglucosamine)-L-alanyl-D-glutamyl-meso-2,6-diaminopimeloyl-D-alanyl-D-alanine + UDP (R05032, EC 2.4.1.227). Catalysed by UDP-N-acetylglucosamine--N-acetylmuramyl-(pentapeptide) pyrophosphoryl-undecaprenol N-acetylglucosamine transferase: murG (EGO55_13255).
  UDP-glucose <=> D-Glucose 1-phosphate. UDP-glucose + H2O <=> UMP + D-Glucose 1-phosphate (R00287, EC 3.6.1.9). Catalysed by nucleoside triphosphate diphosphatase: EGO55_19630.
  UDP-glucose <=> alpha,alpha'-Trehalose 6-phosphate. UDP-glucose + alpha-D-Glucose 6-phosphate <=> UDP + alpha,alpha'-Trehalose 6-phosphate (R02737, EC 2.4.1.15). Catalysed by trehalose 6-phosphate synthase: EGO55_02130.
  alpha,alpha'-Trehalose 6-phosphate <=> alpha,alpha-Trehalose. alpha,alpha'-Trehalose 6-phosphate + H2O <=> alpha,alpha-Trehalose + Orthophosphate (R02778, EC 3.1.3.12). Catalysed by trehalose 6-phosphate phosphatase: otsB (EGO55_02140).
  D-Glucuronolactone <=> D-Glucarate. D-Glucuronolactone + NAD+ + 2 H2O <=> D-Glucarate + NADH + H+ (R02957, EC 1.2.1.3). Catalysed by aldehyde dehydrogenase (NAD+): EGO55_03210, EGO55_06030.
  O-Succinyl-L-homoserine <=> 2-Oxobutanoate. O-Succinyl-L-homoserine + H2O <=> 2-Oxobutanoate + Succinate + Ammonia (R00999, EC 2.5.1.48). Catalysed by cystathionine gamma-synthase: metB.
  O-Succinyl-L-homoserine <=> L-Homocysteine. O-Succinyl-L-homoserine + Hydrogen sulfide <=> L-Homocysteine + Succinate (R01288, EC 2.5.1.48, 2.5.1.-). Catalysed by cystathionine gamma-synthase: metB; O-succinylhomoserine sulfhydrylase: EGO55_01205.
  Indole-3-acetaldehyde <=> Indole-3-acetate. Indole-3-acetaldehyde + NAD+ + H2O <=> Indole-3-acetate + NADH + H+ (R02678, EC 1.2.1.3). Catalysed by aldehyde dehydrogenase (NAD+): EGO55_03210, EGO55_06030.
  (Indol-3-yl)acetamide <=> Indole-3-acetate. (Indol-3-yl)acetamide + H2O <=> Indole-3-acetate + Ammonia (R03096, EC 3.5.1.4). Catalysed by amidase: EGO55_02680, EGO55_15635.
  Phenylacetyl-CoA <=> Phenylacetic acid. Phenylacetyl-CoA + H2O <=> Phenylacetic acid + CoA (R09840, EC 3.1.2.-). Catalysed by acyl-CoA thioesterase: paaI (EGO55_04945).
  3,4-Dihydroxyphenylacetaldehyde <=> 3,4-Dihydroxyphenylacetate. 3,4-Dihydroxyphenylacetaldehyde + NAD+ + H2O <=> 3,4-Dihydroxyphenylacetate + NADH + H+ (R03300, EC 1.2.1.39). Catalysed by phenylacetaldehyde dehydrogenase: EGO55_11040, EGO55_15625.
  3-Hydroxyanthranilate <=> Cinnavalininate. 2 3-Hydroxyanthranilate + 4 Oxygen <=> Cinnavalininate + 2 Superoxide + 2 Hydrogen peroxide + 2 H+ (R02670, EC 1.11.1.21). Catalysed by catalase-peroxidase: katG.
  Nicotinate D-ribonucleotide <=> Nicotinate. Nicotinate D-ribonucleotide + Diphosphate + ADP + Orthophosphate <=> Nicotinate + 5-Phospho-alpha-D-ribose 1-diphosphate + ATP + H2O + H+ (R01724, EC 6.3.4.21). Catalysed by nicotinate phosphoribosyltransferase: pncB (EGO55_05870).
  Nicotinate D-ribonucleotide <=> Deamino-NAD+. Deamino-NAD+ + H2O <=> AMP + Nicotinate D-ribonucleotide (R03004, EC 3.6.1.22, 3.6.1.9). Catalysed by NAD+ diphosphatase: EGO55_00245; nucleoside triphosphate diphosphatase: EGO55_19630.
  Nicotinate D-ribonucleotide <=> Nicotinate D-ribonucleoside. Nicotinate D-ribonucleotide + H2O <=> Nicotinate D-ribonucleoside + Orthophosphate (R03346, EC 3.1.3.5). Catalysed by 5'/3'-nucleotidase: surE.
  NAD+ <=> NADP+. ATP + NAD+ <=> ADP + NADP+ (R00104, EC 2.7.1.23). Catalysed by NAD+ kinase: EGO55_16635.
  NAD+ <=> Nicotinamide. NAD+ + Histone N6-acetyl-L-lysine + H2O <=> Nicotinamide + Histone-L-lysine + O-Acetyl-ADP-ribose + H+ (R10633, EC 2.3.1.286). Catalysed by NAD-dependent protein deacetylase/lipoamidase: EGO55_11750.
  NAD+ <=> Nicotinamide. NAD+ + Protein N6-acetyl-L-lysine + H2O <=> Nicotinamide + Protein lysine + O-Acetyl-ADP-ribose + H+ (R10634, EC 2.3.1.286). Catalysed by NAD-dependent protein deacetylase/lipoamidase: EGO55_11750.
  NAD+ <=> NADP+. NADPH + NAD+ + H+ <=> NADP+ + NADH + H+ (R13176, EC 7.1.1.1). Catalysed by proton-translocating NAD(P)+ transhydrogenase subunit alpha: EGO55_00530, EGO55_00535, EGO55_05885, EGO55_05890; proton-translocating NAD(P)+ transhydrogenase subunit beta: EGO55_00525, EGO55_05880.
  dGDP <=> dGTP. dGTP + Pyruvate <=> dGDP + Phosphoenolpyruvate (R01858, EC 2.7.1.40). Catalysed by pyruvate kinase: pyk.
  dGDP <=> dGMP. ATP + dGMP <=> ADP + dGDP (R02090, EC 2.7.4.8). Catalysed by guanylate kinase: EGO55_07190.
  dCDP <=> dCMP. ATP + dCMP <=> ADP + dCDP (R01665, EC 2.7.4.25). Catalysed by CMP/dCMP kinase: EGO55_01430.
  Links Enzyme N6-(lipoyl)lysine + 4-Methyl-2-oxopentanoate and [Dihydrolipoyllysine-residue (2-methylpropanoyl)transferase] S-(3-methylbutanoyl)dihydrolipoyllysine. 4-Methyl-2-oxopentanoate + Enzyme N6-(lipoyl)lysine <=> [Dihydrolipoyllysine-residue (2-methylpropanoyl)transferase] S-(3-methylbutanoyl)dihydrolipoyllysine + CO2 (R01702, EC 1.2.4.4). Catalysed by 2-oxoisovalerate dehydrogenase E1 component subunit alpha: EGO55_06970; 2-oxoisovalerate dehydrogenase E1 component subunit beta: EGO55_06975.
  L-Alanine <=> Pyruvate. L-Alanine + NAD+ + H2O <=> Pyruvate + Ammonia + NADH + H+ (R00396, EC 1.4.1.1). Catalysed by alanine dehydrogenase: ald (EGO55_09740).
  L-Alanine <=> D-Alanine (R00401, EC 5.1.1.1). Catalysed by alanine racemase: alr (EGO55_19370).
  Formate <=> CO2. Formate + NAD+ <=> H+ + CO2 + NADH (R00519, EC 1.17.1.9). Catalysed by formate dehydrogenase major subunit: EGO55_10050; formate dehydrogenase iron-sulfur subunit: EGO55_10045; formate dehydrogenase subunit gamma: EGO55_10040.
  4-Guanidinobutanamide <=> 4-Guanidinobutanoate. 4-Guanidinobutanamide + H2O <=> 4-Guanidinobutanoate + Ammonia (R03180, EC 3.5.1.4). Catalysed by amidase: EGO55_02680, EGO55_15635.
  Indole <=> L-Tryptophan. L-Serine + Indole <=> L-Tryptophan + H2O (R00674, EC 4.2.1.20). Catalysed by tryptophan synthase alpha chain: EGO55_01555; tryptophan synthase beta chain: trpB.
  Pyridoxal phosphate <=> Pyridoxamine phosphate. Pyridoxamine phosphate + H2O + Oxygen <=> Pyridoxal phosphate + Ammonia + Hydrogen peroxide (R00277, EC 1.4.3.5). Catalysed by pyridoxamine 5'-phosphate oxidase: pdxH.
  D-Gluconic acid <=> D-Glucono-1,5-lactone. D-Glucono-1,5-lactone + H2O <=> D-Gluconic acid (R01519, EC 3.1.1.17). Catalysed by gluconolactonase: EGO55_14250.
  D-Glucono-1,5-lactone <=> D-Glucose. D-Glucose + Ubiquinone <=> D-Glucono-1,5-lactone + Ubiquinol (R06620, EC 1.1.5.2). Catalysed by quinoprotein glucose dehydrogenase: EGO55_03320, EGO55_03540, EGO55_06040, EGO55_14555.
  O-Phospho-L-serine <=> L-Cysteine. O-Phospho-L-serine + Hydrogen sulfide <=> L-Cysteine + Orthophosphate (R07274, EC 2.5.1.47). Catalysed by cysteine synthase: EGO55_13195, cysK.
  Androstenedione <=> Androsta-1,4-diene-3,17-dione. Androstenedione + Acceptor <=> Androsta-1,4-diene-3,17-dione + Reduced acceptor (R09884, EC 1.3.99.4). Catalysed by 3-oxosteroid 1-dehydrogenase: EGO55_01175, EGO55_03150, EGO55_05950, EGO55_06800, EGO55_06870, EGO55_13510.
  Androsta-1,4-diene-3,17-dione <=> 9alpha-Hydroxyandrosta-1,4-diene-3,17-dione. Androsta-1,4-diene-3,17-dione + 2 Reduced ferredoxin + 2 H+ + Oxygen <=> 9alpha-Hydroxyandrosta-1,4-diene-3,17-dione + 2 Oxidized ferredoxin + H2O (R09860, EC 1.14.15.30). Catalysed by 3-ketosteroid 9alpha-monooxygenase subunit A: EGO55_02315, EGO55_02665, EGO55_04130, EGO55_13445, EGO55_16290.
  3-Hydroxy-9,10-secoandrosta-1,3,5(10)-triene-9,17-dione <=> 3,4-Dihydroxy-9,10-secoandrosta-1,3,5(10)-triene-9,17-dione. 3-Hydroxy-9,10-secoandrosta-1,3,5(10)-triene-9,17-dione + Reduced FMN + Oxygen <=> 3,4-Dihydroxy-9,10-secoandrosta-1,3,5(10)-triene-9,17-dione + FMN + H2O (R09819, EC 1.14.14.12). Catalysed by 3-hydroxy-9,10-secoandrosta-1,3,5(10)-triene-9,17-dione monooxygenase: EGO55_05265, EGO55_13440, EGO55_13690, EGO55_16230, EGO55_19840.
  3,4-Dihydroxy-9,10-secoandrosta-1,3,5(10)-triene-9,17-dione <=> 3-Hydroxy-5,9,17-trioxo-4,5:9,10-disecoandrosta-1(10),2-dien-4-oate. 3,4-Dihydroxy-9,10-secoandrosta-1,3,5(10)-triene-9,17-dione + Oxygen <=> 3-Hydroxy-5,9,17-trioxo-4,5:9,10-disecoandrosta-1(10),2-dien-4-oate (R04597, EC 1.13.11.25). Catalysed by 3,4-dihydroxy-9,10-secoandrosta-1,3,5(10)-triene-9,17-dione 4,5-dioxygenase: EGO55_13435, EGO55_13700.
  3-Hydroxy-5,9,17-trioxo-4,5:9,10-disecoandrosta-1(10),2-dien-4-oate <=> 3-[(3aS,4S,7aS)-7a-Methyl-1,5-dioxo-octahydro-1H-inden-4-yl]propanoate. 3-Hydroxy-5,9,17-trioxo-4,5:9,10-disecoandrosta-1(10),2-dien-4-oate + H2O <=> 3-[(3aS,4S,7aS)-7a-Methyl-1,5-dioxo-octahydro-1H-inden-4-yl]propanoate + (2Z,4Z)-2-Hydroxyhexa-2,4-dienoate (R09883, EC 3.7.1.17). Catalysed by 4,5:9,10-diseco-3-hydroxy-5,9,17-trioxoandrosta-1(10),2-diene-4-oate hydrolase: EGO55_04995, EGO55_13685.
  3-[(3aS,4S,7aS)-7a-Methyl-1,5-dioxo-octahydro-1H-inden-4-yl]propanoate <=> 3-[(3aS,4S,7aS)-7a-Methyl-1,5-dioxo-octahydro-1H-inden-4-yl]propanoyl-CoA. ATP + 3-[(3aS,4S,7aS)-7a-Methyl-1,5-dioxo-octahydro-1H-inden-4-yl]propanoate + CoA <=> AMP + Diphosphate + 3-[(3aS,4S,7aS)-7a-Methyl-1,5-dioxo-octahydro-1H-inden-4-yl]propanoyl-CoA (R10769, EC 6.2.1.41). Catalysed by HIP---CoA ligase: EGO55_13795.
  Thymine <=> Thymidine. Thymidine + Orthophosphate <=> Thymine + 2-Deoxy-D-ribose 1-phosphate (R01570, EC 2.4.2.4). Catalysed by thymidine phosphorylase: EGO55_17280.
  dTTP <=> dTMP. dTTP + H2O <=> dTMP + Diphosphate (R11323, EC 3.6.1.9, 3.6.1.-). Catalysed by nucleoside triphosphate diphosphatase: EGO55_19630; nucleoside triphosphate pyrophosphatase: maf, EGO55_08575.
  Thymidine <=> dTMP. dTMP + H2O <=> Thymidine + Orthophosphate (R01569, EC 3.1.3.5). Catalysed by 5'/3'-nucleotidase: surE.
  7,8-Diaminononanoate <=> 8-Amino-7-(carboxyamino)nonanoate. 7,8-Diaminononanoate + CO2 <=> 8-Amino-7-(carboxyamino)nonanoate (R12933, EC 6.3.3.3). Catalysed by dethiobiotin synthetase: bioD.
  3-Hydroxypimeloyl-CoA <=> 3-Oxopimeloyl-CoA. 3-Hydroxypimeloyl-CoA + NAD+ <=> 3-Oxopimeloyl-CoA + NADH + H+ (R05305, EC 1.1.1.35). Catalysed by 3-hydroxyacyl-CoA dehydrogenase / enoyl-CoA hydratase / 3-hydroxybutyryl-CoA epimerase: EGO55_14325; 3-hydroxyacyl-CoA dehydrogenase: EGO55_04535, EGO55_10070, EGO55_11525.
  3-Oxopimeloyl-CoA <=> Glutaryl-CoA. 3-Oxopimeloyl-CoA + CoA <=> Glutaryl-CoA + Acetyl-CoA (R05586, EC 2.3.1.16). Catalysed by acetyl-CoA acyltransferase: EGO55_05015, EGO55_13750, EGO55_13790.
  Biotin <=> Biotinyl-5'-AMP. ATP + Biotin <=> Diphosphate + Biotinyl-5'-AMP (R01074, EC 6.3.4.15). Catalysed by BirA family transcriptional regulator, biotin operon repressor / biotin---[acetyl-CoA-carboxylase] ligase: EGO55_20065.
  Biotinyl-5'-AMP <=> Holo-[carboxylase]. Biotinyl-5'-AMP + Apo-[carboxylase] <=> AMP + Holo-[carboxylase] (R05145, EC 6.3.4.15). Catalysed by BirA family transcriptional regulator, biotin operon repressor / biotin---[acetyl-CoA-carboxylase] ligase: EGO55_20065.
  Urea <=> Urea-1-carboxylate. ATP + Urea + HCO3- <=> ADP + Orthophosphate + Urea-1-carboxylate (R00774, EC 6.3.4.6). Catalysed by urea/guanidine carboxylase: uca (EGO55_03490).
  Urea-1-carboxylate <=> CO2. Urea-1-carboxylate + H2O <=> 2 CO2 + 2 Ammonia (R00005, EC 3.5.1.54). Catalysed by allophanate hydrolase: atzF (EGO55_03485).
  HCO3- <=> CO2. HCO3- + H+ <=> CO2 + H2O (R10092, EC 4.2.1.1). Catalysed by carbonic anhydrase: EGO55_10570, EGO55_19690.
  Tetrahydrobiopterin <=> 4a-Hydroxytetrahydrobiopterin. L-Phenylalanine + Tetrahydrobiopterin + Oxygen <=> L-Tyrosine + 4a-Hydroxytetrahydrobiopterin (R07211, EC 1.14.16.1). Catalysed by phenylalanine-4-hydroxylase: EGO55_06565.
  4a-Hydroxytetrahydrobiopterin <=> Dihydrobiopterin. 4a-Hydroxytetrahydrobiopterin <=> Dihydrobiopterin + H2O (R04734, EC 4.2.1.96). Catalysed by 4a-hydroxytetrahydrobiopterin dehydratase: EGO55_13180.
  Tetrahydrobiopterin <=> 7,8-Dihydrobiopterin. Tetrahydrobiopterin + NADP+ <=> 7,8-Dihydrobiopterin + NADPH + H+ (R11765, EC 1.5.1.3). Catalysed by dihydrofolate reductase: EGO55_08200.
  Tyramine <=> 4-Hydroxyphenylacetaldehyde. Tyramine + H2O + Oxygen <=> 4-Hydroxyphenylacetaldehyde + Ammonia + Hydrogen peroxide (R02382, EC 1.4.3.-). Catalysed by tyramine oxidase subunit A: EGO55_15585; tyramine oxidase subunit B: EGO55_15595.
  3-Dehydrosphinganine <=> Oxidized ceramide. 3-Dehydrosphinganine + Acyl-CoA <=> Oxidized ceramide + CoA (R13552, EC 2.3.1.-). Catalysed by bacterial ceramide synthase: EGO55_12070.
  Galactosylceramide <=> Sulfatide. Sulfatide + H2O <=> Galactosylceramide + Sulfate (R04856, EC 3.1.6.1). Catalysed by arylsulfatase: EGO55_10145, EGO55_19780.
  Reduced FMN <=> Dimethylbenzimidazole. Reduced FMN + Oxygen <=> Dimethylbenzimidazole + D-Erythrose 4-phosphate + H2O (R09083, EC 1.13.11.79). Catalysed by 5,6-dimethylbenzimidazole synthase: bluB (EGO55_18855).
  S-(Hydroxymethyl)glutathione <=> S-Formylglutathione. S-(Hydroxymethyl)glutathione + NAD+ <=> S-Formylglutathione + NADH + H+ (R06983, EC 1.1.1.284). Catalysed by S-(hydroxymethyl)glutathione dehydrogenase / alcohol dehydrogenase: EGO55_02325, EGO55_06025, EGO55_10025.
  S-Formylglutathione <=> Formate. S-Formylglutathione + H2O <=> Formate + Glutathione (R00527, EC 3.1.2.12). Catalysed by S-formylglutathione hydrolase: fghA (EGO55_10035).
  Molybdoenzyme molybdenum cofactor <=> Guanylyl molybdenum cofactor. Molybdoenzyme molybdenum cofactor + GTP <=> Guanylyl molybdenum cofactor + Diphosphate (R11581, EC 2.7.7.77). Catalysed by molybdenum cofactor guanylyltransferase: EGO55_10805.
  Dopamine <=> 3,4-Dihydroxyphenylacetaldehyde. Dopamine + H2O + Oxygen <=> 3,4-Dihydroxyphenylacetaldehyde + Ammonia + Hydrogen peroxide (R04300, EC 1.4.3.-). Catalysed by tyramine oxidase subunit A: EGO55_15585; tyramine oxidase subunit B: EGO55_15595.
  Propanoate <=> Propanoyl-CoA. ATP + Propanoate + CoA <=> AMP + Diphosphate + Propanoyl-CoA (R00925, EC 6.2.1.1, 6.2.1.17). Catalysed by acetyl-CoA synthetase: acs; propionyl-CoA synthetase: prpE (EGO55_18200).
  Propanoate <=> Propanoyl phosphate. ATP + Propanoate <=> ADP + Propanoyl phosphate (R01353, EC 2.7.2.1). Catalysed by acetate kinase: EGO55_17570, EGO55_18520.
  D-Tagatose 6-phosphate <=> D-Tagatose 1,6-bisphosphate. D-Tagatose 6-phosphate + ATP <=> D-Tagatose 1,6-bisphosphate + ADP (R03236, EC 2.7.1.11). Catalysed by 6-phosphofructokinase 2: EGO55_12140, EGO55_17310.
  D-Tagatose 6-phosphate <=> D-Tagatose 1,6-bisphosphate. CTP + D-Tagatose 6-phosphate <=> CDP + D-Tagatose 1,6-bisphosphate (R03237, EC 2.7.1.11). Catalysed by 6-phosphofructokinase 2: EGO55_12140, EGO55_17310.
  D-Tagatose 6-phosphate <=> D-Tagatose 1,6-bisphosphate. UTP + D-Tagatose 6-phosphate <=> UDP + D-Tagatose 1,6-bisphosphate (R03238, EC 2.7.1.11). Catalysed by 6-phosphofructokinase 2: EGO55_12140, EGO55_17310.
  D-Tagatose 6-phosphate <=> D-Tagatose 1,6-bisphosphate. ITP + D-Tagatose 6-phosphate <=> IDP + D-Tagatose 1,6-bisphosphate (R03239, EC 2.7.1.11). Catalysed by 6-phosphofructokinase 2: EGO55_12140, EGO55_17310.
  myo-Inositol 4-phosphate <=> myo-Inositol. myo-Inositol 4-phosphate + H2O <=> myo-Inositol + Orthophosphate (R01186, EC 3.1.3.25). Catalysed by myo-inositol-1(or 4)-monophosphatase: EGO55_08235, EGO55_16750.
  Agmatine <=> N-Carbamoylputrescine. Agmatine + H2O <=> N-Carbamoylputrescine + Ammonia (R01416, EC 3.5.3.12). Catalysed by agmatine deiminase: EGO55_09440.
  N-Carbamoylputrescine <=> Putrescine. N-Carbamoylputrescine + H2O <=> Putrescine + CO2 + Ammonia (R01152, EC 3.5.1.53). Catalysed by N-carbamoylputrescine amidase: aguB (EGO55_10880).
  4-Aminobutyraldehyde <=> 4-Aminobutanoate. 4-Aminobutyraldehyde + NADP+ + H2O <=> 4-Aminobutanoate + NADPH + H+ (R01986, EC 1.2.1.3). Catalysed by aldehyde dehydrogenase (NAD+): EGO55_03210, EGO55_06030.
  4-Aminobutyraldehyde <=> 4-Aminobutanoate. 4-Aminobutyraldehyde + NAD+ + H2O <=> 4-Aminobutanoate + NADH + H+ (R02549, EC 1.2.1.3). Catalysed by aldehyde dehydrogenase (NAD+): EGO55_03210, EGO55_06030.
  Agmatine <=> N1-[(S)-3-amino-3-carboxypropyl]agmatine. N1-[(S)-3-amino-3-carboxypropyl]agmatine + NADP+ + H2O <=> Agmatine + L-Aspartate 4-semialdehyde + NADPH + H+ (R13291, EC 1.5.1.55). Catalysed by carboxyaminopropylagmatine dehydrogenase: EGO55_02115.
  N1-[(S)-3-amino-3-carboxypropyl]agmatine <=> N1-(3-Aminopropyl)agmatine. N1-[(S)-3-amino-3-carboxypropyl]agmatine <=> N1-(3-Aminopropyl)agmatine + CO2 (R13284, EC 4.1.1.127). Catalysed by carboxyaminopropylagmatine decarboxylase: EGO55_02105.
  3,4-Dihydroxymandelaldehyde <=> 3,4-Dihydroxyphenylethyleneglycol. 3,4-Dihydroxyphenylethyleneglycol + NAD+ <=> 3,4-Dihydroxymandelaldehyde + NADH + H+ (R04880, EC 1.1.1.1). Catalysed by S-(hydroxymethyl)glutathione dehydrogenase / alcohol dehydrogenase: EGO55_02325, EGO55_06025, EGO55_10025; alcohol dehydrogenase, propanol-preferring: EGO55_06400.
  Creatinine <=> Creatine. Creatinine + H2O <=> Creatine (R01884, EC 3.5.2.10). Catalysed by creatinine amidohydrolase: EGO55_04660, EGO55_18340.
  N-Methylhydantoin <=> N-Carbamoylsarcosine. ATP + N-Methylhydantoin + 2 H2O <=> ADP + Orthophosphate + N-Carbamoylsarcosine (R03187, EC 3.5.2.14). Catalysed by N-methylhydantoinase A: EGO55_12195.
  L-Glutamate 5-semialdehyde <=> L-Glutamate. L-Glutamate 5-semialdehyde + NAD+ + H2O <=> L-Glutamate + NADH + H+ (R00245, EC 1.2.1.88). Catalysed by RHH-type transcriptional regulator, proline utilization regulon repressor / proline dehydrogenase / delta 1-pyrroline-5-carboxylate dehydrogenase: putA.
  3'-Phosphoadenylyl sulfate <=> Adenylyl sulfate. 3'-Phosphoadenylyl sulfate + H2O <=> Adenylyl sulfate + Orthophosphate (R00508, EC 3.1.3.7). Catalysed by 3'(2'), 5'-bisphosphate nucleotidase: EGO55_09260.
  sn-Glycerol 3-phosphate <=> Glycerone phosphate. sn-Glycerol 3-phosphate + NAD+ <=> Glycerone phosphate + NADH + H+ (R00842, EC 1.1.1.94). Catalysed by glycerol-3-phosphate dehydrogenase (NAD(P)+): EGO55_14665.
  sn-Glycerol 3-phosphate <=> Glycerone phosphate. sn-Glycerol 3-phosphate + NADP+ <=> Glycerone phosphate + NADPH + H+ (R00844, EC 1.1.1.94). Catalysed by glycerol-3-phosphate dehydrogenase (NAD(P)+): EGO55_14665.
  sn-Glycerol 3-phosphate <=> Glycerol. ATP + Glycerol <=> ADP + sn-Glycerol 3-phosphate (R00847, EC 2.7.1.30). Catalysed by glycerol kinase: glpK (EGO55_12515).
  sn-Glycerol 3-phosphate <=> Glycerone phosphate. sn-Glycerol 3-phosphate + FAD <=> Glycerone phosphate + FADH2 (R00848, EC 1.1.5.3). Catalysed by glycerol-3-phosphate dehydrogenase: EGO55_07405.
  sn-Glycerol 3-phosphate <=> 1-Acyl-sn-glycerol 3-phosphate. Acyl phosphate + sn-Glycerol 3-phosphate <=> 1-Acyl-sn-glycerol 3-phosphate + Orthophosphate (R12241, EC 2.3.1.275). Catalysed by acyl phosphate:glycerol-3-phosphate acyltransferase: plsY (EGO55_02075).
  1-Organyl-2-lyso-sn-glycero-3-phosphocholine <=> 1-Radyl-2-acyl-sn-glycero-3-phosphocholine. 1-Radyl-2-acyl-sn-glycero-3-phosphocholine + H2O <=> 1-Organyl-2-lyso-sn-glycero-3-phosphocholine + Carboxylate (R07387, EC 3.1.1.4). Catalysed by phospholipase A1/A2: EGO55_17565, EGO55_18510.
  Phytic acid <=> D-myo-Inositol 1,2,4,5,6-pentakisphosphate. Phytic acid + H2O <=> D-myo-Inositol 1,2,4,5,6-pentakisphosphate + Orthophosphate (R03371, EC 3.1.3.8). Catalysed by 3-phytase: EGO55_16190.
  Pectate <=> 4-(4-Deoxy-alpha-D-gluc-4-enuronosyl)-D-galacturonate. Pectate <=> 4-(4-Deoxy-alpha-D-gluc-4-enuronosyl)-D-galacturonate + Pectate (R02361, EC 4.2.2.2). Catalysed by pectate lyase: EGO55_16180.
  CDP-diacylglycerol <=> Phosphatidylglycerophosphate. CDP-diacylglycerol + sn-Glycerol 3-phosphate <=> CMP + Phosphatidylglycerophosphate (R01801, EC 2.7.8.5). Catalysed by CDP-diacylglycerol---glycerol-3-phosphate 3-phosphatidyltransferase: pgsA (EGO55_15675).
  Cardiolipin <=> Phosphatidylglycerol. 2 Phosphatidylglycerol <=> Cardiolipin + Glycerol (R07390, EC 2.7.8.-). Catalysed by cardiolipin synthase A/B: cls (EGO55_06240), EGO55_11570.
  Cardiolipin <=> Phosphatidylglycerol. Phosphatidylglycerol + Phosphatidylethanolamine <=> Cardiolipin + Ethanolamine (R11062, EC 2.7.8.-). Catalysed by cardiolipin synthase C: EGO55_17545.
  D-Glucose 6-phosphate <=> D-Glucose. ATP + D-Glucose <=> ADP + D-Glucose 6-phosphate (R00299, EC 2.7.1.2). Catalysed by glucokinase: glk.
  D-Glucose 6-phosphate <=> D-Fructose 6-phosphate (R00771, EC 5.3.1.9). Catalysed by glucose-6-phosphate isomerase: EGO55_02035.
  Glutathione <=> Cys-Gly. Glutathione + H2O <=> Cys-Gly + L-Glutamate (R00494, EC 3.4.19.13). Catalysed by gamma-glutamyltranspeptidase / glutathione hydrolase: ggt (EGO55_08725).
  Cys-Gly <=> Glycine + L-Cysteine. Cys-Gly + H2O <=> L-Cysteine + Glycine (R00899, EC 3.4.11.1, 3.4.11.2). Catalysed by leucyl aminopeptidase: EGO55_13155, EGO55_16470; aminopeptidase N: EGO55_08155.
  Glutathione <=> (5-L-Glutamyl)-L-amino acid. Glutathione + L-Amino acid <=> Cys-Gly + (5-L-Glutamyl)-L-amino acid (R01262, EC 2.3.2.2). Catalysed by gamma-glutamyltranspeptidase / glutathione hydrolase: ggt.

This pathway is Metabolic pathways - Caenibius tardaugens.
KEGG pathway ntd01100
